Threonine and Lysine Metabolism in an organism or community that the file does not name
Subsystem of CBE_2026 (Harry-Pollitt/cbe_draft_gem), a genome-scale metabolic model of an organism or community that the file does not name. It holds 13 reactions and 16 genes.
The model file names no subsystems; reactions are grouped by the subsystem or pathway that their identifiers have in BiGG, VMH, KEGG or MetaCyc, so a group may be only a fragment of its pathway.

1. Aspartate kinase (ASPK), EC 2.7.2.4
   L-Aspartate + ATP ⇌ 4-Phospho-L-aspartate + ADP  (cytosol)
   Genes: LKBDOH_00167 or LKBDOH_02014 or LKBDOH_03528

2. Aspartate-semialdehyde dehydrogenase (ASAD), EC 1.2.1.11
   L-Aspartate 4-semialdehyde + NADP+ + Phosphate ⇌ 4-Phospho-L-aspartate + H+ + NADPH  (cytosol)
   Genes: LKBDOH_02015

3. Homoserine dehydrogenase (NADPH) (HSDy), EC 1.1.1.3
   L-Homoserine + NADP+ ⇌ L-Aspartate 4-semialdehyde + H+ + NADPH  (cytosol)
   Genes: LKBDOH_02780

4. Dihydrodipicolinate synthase (DHDPS), EC 4.2.1.52, 4.3.3.7
   L-Aspartate 4-semialdehyde + Pyruvate → 2,3-Dihydrodipicolinate + 2 H2O + H+  (cytosol)
   Genes: LKBDOH_02013 or LKBDOH_03362

5. Dihydrodipicolinate reductase (NADPH) (DHDPRy), EC 1.3.1.26, 1.17.1.8
   2,3-Dihydrodipicolinate + H+ + NADPH → NADP+ + 2,3,4,5-Tetrahydrodipicolinate  (cytosol)
   Genes: LKBDOH_00740

6. Tetrahydrodipicolinate succinylase (THDPS), EC 2.3.1.117
   H2O + Succinyl-CoA + 2,3,4,5-Tetrahydrodipicolinate → CoA + N-Succinyl-2-L-amino-6-oxoheptanedioate  (cytosol)
   Genes: LKBDOH_01070

7. Succinyldiaminopimelate transaminase (SDPTA), EC 2.6.1.17
   2-Oxoglutarate + N-Succinyl-LL-2,6-diaminoheptanedioate ⇌ L-Glutamate + N-Succinyl-2-L-amino-6-oxoheptanedioate  (cytosol)

8. Homoserine kinase (HSK), EC 2.7.1.39
   ATP + L-Homoserine → ADP + H+ + O-Phospho-L-homoserine  (cytosol)
   Genes: LKBDOH_02778

9. Threonine synthase (THRS), EC 4.2.99.2, 4.2.3.1
   H2O + O-Phospho-L-homoserine → Phosphate + L-Threonine  (cytosol)
   Genes: LKBDOH_02779

10. Succinyl-diaminopimelate desuccinylase (SDPDS), EC 3.5.1.18
   H2O + N-Succinyl-LL-2,6-diaminoheptanedioate → LL-2,6-Diaminoheptanedioate + Succinate  (cytosol)
   Genes: LKBDOH_00009 or LKBDOH_00870

11. Diaminopimelate epimerase (DAPE), EC 5.1.1.7
   LL-2,6-Diaminoheptanedioate ⇌ Meso-2,6-Diaminoheptanedioate  (cytosol)
   Genes: LKBDOH_02771

12. Diaminopimelate decarboxylase (DAPDC), EC 4.1.1.20
   Meso-2,6-Diaminoheptanedioate + H+ → CO2 + L-Lysine  (cytosol)
   Genes: LKBDOH_00655

13. Lysine decarboxylase (LYSDC), EC 4.1.1.50, 4.1.1.19, 4.1.1.18, 4.1.1.17
   H+ + L-Lysine → 1,5-Diaminopentane + CO2  (cytosol)
   Genes: LKBDOH_04323